# Cardiolipin Biosynthesis CL(14:0/18:1(9Z)/18:1(9Z)/16:1(9Z)) (SMP0220964)

Organism: Homo sapiens
Category: Metabolite Pathway / Metabolic

## Description
Cardiolipin (CL) is an important component of the inner mitochondrial membrane where it constitutes about 20% of the total lipid composition. It is essential for the optimal function of numerous enzymes that are involved in mitochondrial energy metabolism (Wikipedia). Cardiolipin biosynthesis occurs mainly in the mitochondria, but there also exists an alternative synthesis route for CDP-diacylglycerol that takes place in the endoplasmic reticulum. This second route may supplement this pathway. All membrane-localized enzymes are coloured dark green in the image. First, dihydroxyacetone phosphate (or glycerone phosphate) from glycolysis is used by the cytosolic enzyme glycerol-3-phosphate dehydrogenase [NAD(+)] to synthesize sn-glycerol 3-phosphate. Second, the mitochondrial outer membrane enzyme glycerol-3-phosphate acyltransferase esterifies an acyl-group to the sn-1 position of sn-glycerol 3-phosphate to form 1-acyl-sn-glycerol 3-phosphate (lysophosphatidic acid or LPA). Third, the enzyme 1-acyl-sn-glycerol-3-phosphate acyltransferase converts LPA into phosphatidic acid (PA or 1,2-diacyl-sn-glycerol 3-phosphate) by esterifying an acyl-group to the sn-2 position of the glycerol backbone. PA is then transferred to the inner mitochondrial membrane to continue cardiolipin synthesis. Fourth, magnesium-dependent phosphatidate cytidylyltransferase catalyzes the conversion of PA into CDP-diacylglycerol. Fifth, CDP-diacylglycerol--glycerol-3-phosphate 3-phosphatidyltransferase synthesizes phosphatidylglycerophosphate (PGP). Sixth, phosphatidylglycerophosphatase and protein-tyrosine phosphatase dephosphorylates PGP to form phosphatidylglycerol (PG). Last, cardiolipin synthase catalyzes the synthesis of cardiolipin by transferring a phosphatidyl group from a second CDP-diacylglycerol to PG. It requires a divalent metal cation cofactor.

## Reactions among these elements
1. Dihydroxyacetone phosphate + NADH => Glycerol 3-phosphate + NAD; catalyst: Glycerol-3-phosphate dehydrogenase [NAD(+)], cytoplasmic (GPD1)
2. CDP-DG(14:0/18:1(9Z)) + Glycerol 3-phosphate => PGP(14:0/18:1(9Z)) + Cytidine monophosphate; catalyst: CDP-diacylglycerol--glycerol-3-phosphate 3-phosphatidyltransferase, mitochondrial
3. Tetradecanoyl-CoA  + Glycerol 3-phosphate => Coenzyme A + LysoPA(14:0/0:0); catalyst: Glycerol-3-phosphate acyltransferase (GPAM), glycerol-3-phosphate acyltransferase
4. LysoPA(14:0/0:0) + Oleoyl-CoA => Coenzyme A + PA(14:0/18:1(9Z)); catalyst: 1-Acyl-sn-glycerol-3-phosphate acyltransferase epsilon

## Proteins
Glycerol-3-phosphate dehydrogenase [NAD(+)], cytoplasmic (GPD1, P21695); 1-Acyl-sn-glycerol-3-phosphate acyltransferase epsilon (AGPAT5, Q9NUQ2); Phosphatidate cytidylyltransferase 2 (CDS2, O95674); CDP-diacylglycerol--glycerol-3-phosphate 3-phosphatidyltransferase, mitochondrial (PGS1, Q32NB8); Phosphatidylglycerophosphatase and protein-tyrosine phosphatase 1 (PTPMT1, Q8WUK0); Cardiolipin synthase (CRLS1, Q9UJA2); Glycerol-3-phosphate acyltransferase

## Genes in the diagram
GPAM

## Metabolites
CDP-DG(14:0/18:1(9Z)); Coenzyme A; Cytidine monophosphate; Cytidine triphosphate; Dihydroxyacetone phosphate; Glycerol 3-phosphate; Hydrogen Ion; LysoPA(14:0/0:0); NAD; NADH; Oleoyl-CoA; PA(14:0/18:1(9Z)); PG(16:0/16:0); PGP(14:0/18:1(9Z)); Phosphate; Pyrophosphate; Tetradecanoyl-CoA ; Water

## References
PMID 16678169, PMID 21173190, PMID 22409430, PMID 18238778, PMID 24549054, PMID 7772607, PMID 14702039, PMID 17974005